Transport of unknown mechanism in an organism or community that the file does not name
Subsystem of GCF_002814255.1 (pascalaldo/bigg_models_data), a genome-scale metabolic model of an organism or community that the file does not name. It holds 4 reactions.
The model file names no subsystems; reactions are grouped by the subsystem or pathway that their identifiers have in BiGG, VMH, KEGG or MetaCyc, so a group may be only a fragment of its pathway.

1. DH23t
   2,3-Dihydroxybenzoate [cytosol] + H+ [cytosol] → 2,3-dihydroxybenzoate [extracellular space]

Boundary reactions, cytosol, both ways: Biotin.

Boundary reactions, extracellular space, leaves the system: Hydroxylamine.

Boundary reactions, extracellular space, both ways: Trimethylamine.